A KEGG organism pathway
Organism: Leptotrichia hongkongensis (Prokaryotes > Bacteria > Fusobacteriota > Leptotrichia)
The steps and any description are KEGG's general ones. This genome's genes are matched to them by orthology.
Only part of this genome's gene assignments is listed here. (part 1 of 2)

Reaction sequence 1
Step 1: Pyruvate <=> (S)-2-Acetolactate. (S)-2-Acetolactate + CO2 <=> 2 Pyruvate (R00226, EC 2.2.1.6). Catalysed by acetolactate synthase I/II/III large subunit: JMUB5056_0459; acetolactate synthase I/III small subunit: JMUB5056_0460.
Step 2: (S)-2-Acetolactate <=> 3-Hydroxy-3-methyl-2-oxobutanoic acid (R05071, EC 1.1.1.86). Catalysed by ketol-acid reductoisomerase: JMUB5056_0504.
Step 3: 3-Hydroxy-3-methyl-2-oxobutanoic acid <=> (R)-2,3-Dihydroxy-3-methylbutanoate. (R)-2,3-Dihydroxy-3-methylbutanoate + NADP+ <=> 3-Hydroxy-3-methyl-2-oxobutanoic acid + NADPH + H+ (R04440, EC 1.1.1.86). Catalysed by ketol-acid reductoisomerase: JMUB5056_0504.
* Alternative to steps 2-3: (S)-2-Acetolactate => (R)-2,3-Dihydroxy-3-methylbutanoate. (R)-2,3-Dihydroxy-3-methylbutanoate + NADP+ <=> (S)-2-Acetolactate + NADPH + H+ (R04439, EC 1.1.1.86). Catalysed by ketol-acid reductoisomerase: JMUB5056_0504.
Step 4: (R)-2,3-Dihydroxy-3-methylbutanoate <=> 3-Methyl-2-oxobutanoic acid. (R)-2,3-Dihydroxy-3-methylbutanoate <=> 3-Methyl-2-oxobutanoic acid + H2O (R04441, EC 4.2.1.9). Catalysed by dihydroxy-acid dehydratase: JMUB5056_0456.
Step 5: 3-Methyl-2-oxobutanoic acid <=> L-Valine. L-Valine + 2-Oxoglutarate <=> 3-Methyl-2-oxobutanoic acid + L-Glutamate (R01214, EC 2.6.1.42). Catalysed by branched-chain amino acid aminotransferase: JMUB5056_0277.
Step 6: New starting compound: 2-Oxobutanoate <=> (S)-2-Aceto-2-hydroxybutanoate. Pyruvate + 2-Oxobutanoate <=> (S)-2-Aceto-2-hydroxybutanoate + CO2 (R08648, EC 2.2.1.6). Catalysed by acetolactate synthase I/II/III large subunit: JMUB5056_0459; acetolactate synthase I/III small subunit: JMUB5056_0460.
Step 7: (S)-2-Aceto-2-hydroxybutanoate <=> (R)-3-Hydroxy-3-methyl-2-oxopentanoate (R05069, EC 1.1.1.86). Catalysed by ketol-acid reductoisomerase: JMUB5056_0504.
Step 8: (R)-3-Hydroxy-3-methyl-2-oxopentanoate <=> (R)-2,3-Dihydroxy-3-methylpentanoate. (R)-2,3-Dihydroxy-3-methylpentanoate + NADP+ <=> (R)-3-Hydroxy-3-methyl-2-oxopentanoate + NADPH + H+ (R05068, EC 1.1.1.86). Catalysed by ketol-acid reductoisomerase: JMUB5056_0504.
Step 9: (R)-2,3-Dihydroxy-3-methylpentanoate <=> (S)-3-Methyl-2-oxopentanoic acid. (R)-2,3-Dihydroxy-3-methylpentanoate <=> (S)-3-Methyl-2-oxopentanoic acid + H2O (R05070, EC 4.2.1.9). Catalysed by dihydroxy-acid dehydratase: JMUB5056_0456.
Step 10: (S)-3-Methyl-2-oxopentanoic acid <=> L-Isoleucine. L-Isoleucine + 2-Oxoglutarate <=> (S)-3-Methyl-2-oxopentanoic acid + L-Glutamate (R02199, EC 2.6.1.42). Catalysed by branched-chain amino acid aminotransferase: JMUB5056_0277.

Reaction sequence 2
Step 1: Chorismate <=> Anthranilate. Chorismate + Ammonia <=> Anthranilate + Pyruvate + H2O (R00985, EC 4.1.3.27). Catalysed by anthranilate synthase component I: JMUB5056_0854; anthranilate synthase/phosphoribosyltransferase: JMUB5056_0853. Alternatively: Chorismate + L-Glutamine <=> Anthranilate + Pyruvate + L-Glutamate (R00986, EC 4.1.3.27). Catalysed by anthranilate synthase component I: JMUB5056_0854; anthranilate synthase/phosphoribosyltransferase: JMUB5056_0853.
Step 2: Anthranilate <=> N-(5-Phospho-D-ribosyl)anthranilate. N-(5-Phospho-D-ribosyl)anthranilate + Diphosphate <=> Anthranilate + 5-Phospho-alpha-D-ribose 1-diphosphate (R01073, EC 2.4.2.18). Catalysed by anthranilate synthase/phosphoribosyltransferase: JMUB5056_0853.
Step 3: N-(5-Phospho-D-ribosyl)anthranilate <=> 1-(2-Carboxyphenylamino)-1-deoxy-D-ribulose 5-phosphate (R03509, EC 5.3.1.24). Catalysed by phosphoribosylanthranilate isomerase: JMUB5056_0850.
Step 4: 1-(2-Carboxyphenylamino)-1-deoxy-D-ribulose 5-phosphate <=> Indoleglycerol phosphate. 1-(2-Carboxyphenylamino)-1-deoxy-D-ribulose 5-phosphate <=> Indoleglycerol phosphate + CO2 + H2O (R03508, EC 4.1.1.48). Catalysed by indole-3-glycerol phosphate synthase: JMUB5056_0851.
Step 5: Indoleglycerol phosphate <=> L-Tryptophan. L-Serine + Indoleglycerol phosphate <=> L-Tryptophan + D-Glyceraldehyde 3-phosphate + H2O (R02722, EC 4.2.1.20). Catalysed by tryptophan synthase alpha chain: trpA (JMUB5056_0848); tryptophan synthase beta chain: trpB (JMUB5056_0849).

Reaction sequence 3
Step 1: L-Aspartate <=> 4-Phospho-L-aspartate. ATP + L-Aspartate <=> ADP + 4-Phospho-L-aspartate (R00480, EC 2.7.2.4). Catalysed by aspartate kinase: JMUB5056_0921, JMUB5056_1360.
Step 2: 4-Phospho-L-aspartate <=> L-Aspartate 4-semialdehyde. L-Aspartate 4-semialdehyde + Orthophosphate + NADP+ <=> 4-Phospho-L-aspartate + NADPH + H+ (R02291, EC 1.2.1.11). Catalysed by aspartate-semialdehyde dehydrogenase: JMUB5056_0684.
Step 3: L-Aspartate 4-semialdehyde <=> L-Homoserine. L-Homoserine + NAD+ <=> L-Aspartate 4-semialdehyde + NADH + H+ (R01773, EC 1.1.1.3). Catalysed by homoserine dehydrogenase: JMUB5056_1359. Alternatively: L-Homoserine + NADP+ <=> L-Aspartate 4-semialdehyde + NADPH + H+ (R01775, EC 1.1.1.3). Catalysed by homoserine dehydrogenase: JMUB5056_1359.
Step 4: L-Homoserine <=> O-Phospho-L-homoserine. ATP + L-Homoserine <=> ADP + O-Phospho-L-homoserine (R01771, EC 2.7.1.39). Catalysed by homoserine kinase: JMUB5056_0987.
Step 5: O-Phospho-L-homoserine <=> L-Threonine. O-Phospho-L-homoserine + H2O <=> L-Threonine + Orthophosphate (R01466, EC 4.2.3.1). Catalysed by threonine synthase: JMUB5056_0820.

Reaction sequence 4
Step 1: 3-Methyl-2-oxobutanoic acid + Acetyl-CoA <=> alpha-Isopropylmalate. alpha-Isopropylmalate + CoA <=> Acetyl-CoA + 3-Methyl-2-oxobutanoic acid + H2O (R01213, EC 2.3.3.13). Catalysed by 2-isopropylmalate synthase: JMUB5056_0466.
Step 2: alpha-Isopropylmalate <=> (2R,3S)-3-Isopropylmalate. alpha-Isopropylmalate <=> 2-Isopropylmaleate + H2O (R03968, EC 4.2.1.33). Catalysed by 3-isopropylmalate/(R)-2-methylmalate dehydratase large subunit: JMUB5056_0490; 3-isopropylmalate/(R)-2-methylmalate dehydratase small subunit: JMUB5056_0492. Then: (2R,3S)-3-Isopropylmalate <=> 2-Isopropylmaleate + H2O (R04001, EC 4.2.1.33). Catalysed by 3-isopropylmalate/(R)-2-methylmalate dehydratase large subunit: JMUB5056_0490; 3-isopropylmalate/(R)-2-methylmalate dehydratase small subunit: JMUB5056_0492.
Step 3: (2R,3S)-3-Isopropylmalate => 4-Methyl-2-oxopentanoate. (2R,3S)-3-Isopropylmalate + NAD+ <=> (2S)-2-Isopropyl-3-oxosuccinate + NADH + H+ (R04426, EC 1.1.1.85). Catalysed by 3-isopropylmalate dehydrogenase: JMUB5056_0498. Then: 4-Methyl-2-oxopentanoate + CO2 <=> (2S)-2-Isopropyl-3-oxosuccinate (R01652). Non-enzymatic.

Reaction sequence 5
Step 1: D-Glucose 1-phosphate <=> dTDP-glucose. dTTP + D-Glucose 1-phosphate <=> Diphosphate + dTDP-glucose (R02328, EC 2.7.7.24). Catalysed by glucose-1-phosphate thymidylyltransferase: rmlA (JMUB5056_2153).
Step 2: dTDP-glucose <=> dTDP-4-oxo-6-deoxy-D-glucose. dTDP-glucose <=> dTDP-4-oxo-6-deoxy-D-glucose + H2O (R06513, EC 4.2.1.46). Catalysed by dTDP-glucose 4,6-dehydratase: JMUB5056_0073.
Step 3: dTDP-4-oxo-6-deoxy-D-glucose <=> dTDP-4-dehydro-beta-L-rhamnose (R06514, EC 5.1.3.13). Catalysed by dTDP-4-dehydrorhamnose 3,5-epimerase: rfbC (JMUB5056_0072).
Step 4: dTDP-4-dehydro-beta-L-rhamnose <=> dTDP-L-rhamnose. dTDP-L-rhamnose + NADP+ <=> dTDP-4-dehydro-beta-L-rhamnose + NADPH + H+ (R02777, EC 1.1.1.133). Catalysed by dTDP-4-dehydrorhamnose reductase: JMUB5056_2134.

Reaction sequence 6
Step 1: Dimethylallyl diphosphate + Isopentenyl diphosphate <=> Geranyl diphosphate. Dimethylallyl diphosphate + Isopentenyl diphosphate <=> Diphosphate + Geranyl diphosphate (R01658, EC 2.5.1.1). Catalysed by geranylgeranyl diphosphate synthase, type II: JMUB5056_1631.
Step 2: Geranyl diphosphate + Isopentenyl diphosphate <=> trans,trans-Farnesyl diphosphate. Geranyl diphosphate + Isopentenyl diphosphate <=> Diphosphate + trans,trans-Farnesyl diphosphate (R02003, EC 2.5.1.10). Catalysed by geranylgeranyl diphosphate synthase, type II: JMUB5056_1631.
Step 3: trans,trans-Farnesyl diphosphate + Isopentenyl diphosphate <=> Geranylgeranyl diphosphate. trans,trans-Farnesyl diphosphate + Isopentenyl diphosphate <=> Diphosphate + Geranylgeranyl diphosphate (R02061, EC 2.5.1.29). Catalysed by geranylgeranyl diphosphate synthase, type II: JMUB5056_1631.

Reaction sequence 7
Step 1: L-Serine <=> O-Acetyl-L-serine. L-Serine + Acetyl-CoA <=> O-Acetyl-L-serine + CoA (R00586, EC 2.3.1.30). Catalysed by serine O-acetyltransferase: JMUB5056_2157.
Step 2: O-Acetyl-L-serine + Hydrogen sulfide <=> L-Cysteine. O-Acetyl-L-serine + Hydrogen sulfide <=> L-Cysteine + Acetate (R00897, EC 2.5.1.47). Catalysed by cysteine synthase: JMUB5056_2156.

Reaction sequence 8 (genes listed for only part of it)
Step 1: GTP <=> 2,5-Diamino-6-(5-phospho-D-ribosylamino)pyrimidin-4(3H)-one. GTP + 4 H2O <=> Formate + 2,5-Diamino-6-(5-phospho-D-ribosylamino)pyrimidin-4(3H)-one + 2 Orthophosphate (R00425, EC 3.5.4.25). Catalysed by 3,4-dihydroxy 2-butanone 4-phosphate synthase / GTP cyclohydrolase II: JMUB5056_0688.
Step 2: 2,5-Diamino-6-(5-phospho-D-ribosylamino)pyrimidin-4(3H)-one <=> 5-Amino-6-(5'-phosphoribosylamino)uracil. 2,5-Diamino-6-(5-phospho-D-ribosylamino)pyrimidin-4(3H)-one + H2O <=> 5-Amino-6-(5'-phosphoribosylamino)uracil + Ammonia (R03459, EC 3.5.4.26). Catalysed by diaminohydroxyphosphoribosylaminopyrimidine deaminase / 5-amino-6-(5-phosphoribosylamino)uracil reductase: JMUB5056_0690.
Step 3: 5-Amino-6-(5'-phosphoribosylamino)uracil <=> 5-Amino-6-(5'-phospho-D-ribitylamino)uracil. 5-Amino-6-(5'-phospho-D-ribitylamino)uracil + NADP+ <=> 5-Amino-6-(5'-phosphoribosylamino)uracil + NADPH + H+ (R03458, EC 1.1.1.193). Catalysed by diaminohydroxyphosphoribosylaminopyrimidine deaminase / 5-amino-6-(5-phosphoribosylamino)uracil reductase: JMUB5056_0690.
Step 4: 5-Amino-6-(5'-phospho-D-ribitylamino)uracil <=> 5-Amino-6-(1-D-ribitylamino)uracil. Reaction R07280.
Step 5: New starting compound: D-Ribulose 5-phosphate <=> L-3,4-Dihydroxybutan-2-one 4-phosphate. D-Ribulose 5-phosphate <=> L-3,4-Dihydroxybutan-2-one 4-phosphate + Formate (R07281, EC 4.1.99.12). Catalysed by 3,4-dihydroxy 2-butanone 4-phosphate synthase / GTP cyclohydrolase II: JMUB5056_0688.
Step 6: 5-Amino-6-(1-D-ribitylamino)uracil + L-3,4-Dihydroxybutan-2-one 4-phosphate <=> 6,7-Dimethyl-8-(D-ribityl)lumazine. 5-Amino-6-(1-D-ribitylamino)uracil + L-3,4-Dihydroxybutan-2-one 4-phosphate <=> 6,7-Dimethyl-8-(D-ribityl)lumazine + 2 H2O + Orthophosphate (R04457, EC 2.5.1.78). Catalysed by 6,7-dimethyl-8-ribityllumazine synthase: ribH (JMUB5056_0691).
Step 7: 6,7-Dimethyl-8-(D-ribityl)lumazine <=> Riboflavin. 2 6,7-Dimethyl-8-(D-ribityl)lumazine <=> Riboflavin + 5-Amino-6-(1-D-ribitylamino)uracil (R00066, EC 2.5.1.9). Catalysed by riboflavin synthase: JMUB5056_0689.
Step 8: Riboflavin <=> FMN. ATP + Riboflavin <=> ADP + FMN (R00549, EC 2.7.1.26). Catalysed by riboflavin kinase / FMN adenylyltransferase: JMUB5056_1115.
Step 9: FMN <=> FAD. ATP + FMN <=> Diphosphate + FAD (R00161, EC 2.7.7.2). Catalysed by riboflavin kinase / FMN adenylyltransferase: JMUB5056_1115.

Reaction sequence 9 (genes listed for only part of it)
Step 1: L-Aspartate <=> 4-Phospho-L-aspartate. Reaction R00480 (JMUB5056_0921, JMUB5056_1360), as in step 1 of reaction sequence 3.
Step 2: 4-Phospho-L-aspartate <=> L-Aspartate 4-semialdehyde. Reaction R02291 (JMUB5056_0684), as in step 2 of reaction sequence 3.
Step 3: L-Aspartate 4-semialdehyde <=> (2S,4S)-4-Hydroxy-2,3,4,5-tetrahydrodipicolinate. L-Aspartate 4-semialdehyde + Pyruvate <=> (2S,4S)-4-Hydroxy-2,3,4,5-tetrahydrodipicolinate + H2O (R10147, EC 4.3.3.7). Catalysed by 4-hydroxy-tetrahydrodipicolinate synthase: JMUB5056_0923.
Step 4: (2S,4S)-4-Hydroxy-2,3,4,5-tetrahydrodipicolinate <=> 2,3,4,5-Tetrahydrodipicolinate. 2,3,4,5-Tetrahydrodipicolinate + NAD+ + H2O <=> (2S,4S)-4-Hydroxy-2,3,4,5-tetrahydrodipicolinate + NADH + H+ (R04198, EC 1.17.1.8). Catalysed by 4-hydroxy-tetrahydrodipicolinate reductase: JMUB5056_0622. Alternatively: 2,3,4,5-Tetrahydrodipicolinate + NADP+ + H2O <=> (2S,4S)-4-Hydroxy-2,3,4,5-tetrahydrodipicolinate + NADPH + H+ (R04199, EC 1.17.1.8). Catalysed by 4-hydroxy-tetrahydrodipicolinate reductase: JMUB5056_0622.
Step 5: 2,3,4,5-Tetrahydrodipicolinate <=> LL-2,6-Diaminoheptanedioate. Reaction R07613.
Step 6: LL-2,6-Diaminoheptanedioate <=> meso-2,6-Diaminoheptanedioate (R02735, EC 5.1.1.7). Catalysed by diaminopimelate epimerase: JMUB5056_0922.
Step 7: meso-2,6-Diaminoheptanedioate <=> L-Lysine. meso-2,6-Diaminoheptanedioate <=> L-Lysine + CO2 (R00451, EC 4.1.1.20). Catalysed by diaminopimelate decarboxylase: JMUB5056_0920.

Reaction sequence 10 (genes listed for only part of it)
Step 1: L-Glutamyl-tRNA(Glu) <=> (S)-4-Amino-5-oxopentanoate. L-Glutamyl-tRNA(Glu) + NADPH + H+ <=> (S)-4-Amino-5-oxopentanoate + tRNA(Glu) + NADP+ (R04109, EC 1.2.1.70). Catalysed by glutamyl-tRNA reductase: JMUB5056_2211.
Step 2: (S)-4-Amino-5-oxopentanoate <=> 5-Aminolevulinate. 5-Aminolevulinate <=> (S)-4-Amino-5-oxopentanoate (R02272, EC 5.4.3.8). Catalysed by glutamate-1-semialdehyde 2,1-aminomutase: JMUB5056_0449.
Step 3: 5-Aminolevulinate <=> Porphobilinogen. 2 5-Aminolevulinate <=> Porphobilinogen + 2 H2O (R00036, EC 4.2.1.24). Catalysed by porphobilinogen synthase: JMUB5056_1824.
Step 4: Porphobilinogen <=> Hydroxymethylbilane. 4 Porphobilinogen + H2O <=> Hydroxymethylbilane + 4 Ammonia (R00084, EC 2.5.1.61). Catalysed by hydroxymethylbilane synthase: hemC (JMUB5056_2210).
Step 5: Hydroxymethylbilane <=> Uroporphyrinogen III. Hydroxymethylbilane <=> Uroporphyrinogen III + H2O (R03165, EC 4.2.1.75). Catalysed by uroporphyrinogen III methyltransferase / synthase: JMUB5056_2209.
Step 6: Uroporphyrinogen III <=> Precorrin 2. 2 S-Adenosyl-L-methionine + Uroporphyrinogen III <=> 2 S-Adenosyl-L-homocysteine + Precorrin 2 (R03194, EC 2.1.1.107). Catalysed by uroporphyrinogen III methyltransferase / synthase: JMUB5056_2209.
Step 7: Precorrin 2 <=> Sirohydrochlorin. Precorrin 2 + NAD+ <=> Sirohydrochlorin + NADH + H+ (R03947, EC 1.3.1.76). Catalysed by precorrin-2 dehydrogenase: JMUB5056_1823.
Step 8: Sirohydrochlorin <=> Siroheme. Reaction R02864.

Reaction sequence 11 (genes listed for only part of it)
Step 1: Phosphoenolpyruvate + D-Erythrose 4-phosphate <=> 2-Dehydro-3-deoxy-D-arabino-heptonate 7-phosphate. Phosphoenolpyruvate + D-Erythrose 4-phosphate + H2O <=> 2-Dehydro-3-deoxy-D-arabino-heptonate 7-phosphate + Orthophosphate (R01826, EC 2.5.1.54). Catalysed by 3-deoxy-7-phosphoheptulonate synthase: JMUB5056_0394.
Step 2: 2-Dehydro-3-deoxy-D-arabino-heptonate 7-phosphate <=> 3-Dehydroquinate. 2-Dehydro-3-deoxy-D-arabino-heptonate 7-phosphate <=> 3-Dehydroquinate + Orthophosphate (R03083, EC 4.2.3.4). Catalysed by 3-dehydroquinate synthase: JMUB5056_0398.
Step 3: 3-Dehydroquinate <=> 3-Dehydroshikimate. 3-Dehydroquinate <=> 3-Dehydroshikimate + H2O (R03084, EC 4.2.1.10). Catalysed by 3-dehydroquinate dehydratase II: JMUB5056_1466.
Step 4: 3-Dehydroshikimate <=> Shikimate. Reaction R02413.
Step 5: Shikimate <=> Shikimate 3-phosphate. ATP + Shikimate <=> ADP + Shikimate 3-phosphate (R02412, EC 2.7.1.71). Catalysed by shikimate kinase: JMUB5056_1467.
Step 6: Shikimate 3-phosphate <=> 5-O-(1-Carboxyvinyl)-3-phosphoshikimate. Phosphoenolpyruvate + Shikimate 3-phosphate <=> Orthophosphate + 5-O-(1-Carboxyvinyl)-3-phosphoshikimate (R03460, EC 2.5.1.19). Catalysed by 3-phosphoshikimate 1-carboxyvinyltransferase: JMUB5056_0402.
Step 7: 5-O-(1-Carboxyvinyl)-3-phosphoshikimate <=> Chorismate. 5-O-(1-Carboxyvinyl)-3-phosphoshikimate <=> Chorismate + Orthophosphate (R01714, EC 4.2.3.5). Catalysed by chorismate synthase: JMUB5056_0404.

Reaction sequence 12 (genes listed for only part of it)
Step 1: Acetyl-CoA <=> Acetoacetyl-CoA. Reaction R00238.
Step 2: Acetoacetyl-CoA + Acetyl-CoA <=> (S)-3-Hydroxy-3-methylglutaryl-CoA. (S)-3-Hydroxy-3-methylglutaryl-CoA + CoA <=> Acetyl-CoA + H2O + Acetoacetyl-CoA (R01978, EC 2.3.3.10). Catalysed by hydroxymethylglutaryl-CoA synthase: JMUB5056_0833.
Step 3: (S)-3-Hydroxy-3-methylglutaryl-CoA <=> (R)-Mevalonate. Reaction R02082.
Step 4: (R)-Mevalonate <=> (R)-5-Phosphomevalonate. ATP + (R)-Mevalonate <=> ADP + (R)-5-Phosphomevalonate (R02245, EC 2.7.1.36). Catalysed by mevalonate kinase: JMUB5056_2168.
Step 5: (R)-5-Phosphomevalonate <=> (R)-5-Diphosphomevalonate. Reaction R03245.
Step 6: (R)-5-Diphosphomevalonate <=> Isopentenyl diphosphate. ATP + (R)-5-Diphosphomevalonate <=> ADP + Orthophosphate + Isopentenyl diphosphate + CO2 (R01121, EC 4.1.1.33). Catalysed by diphosphomevalonate decarboxylase: JMUB5056_2167.
Step 7: Isopentenyl diphosphate <=> Dimethylallyl diphosphate (R01123, EC 5.3.3.2). Catalysed by isopentenyl-diphosphate Delta-isomerase: JMUB5056_0527.

Reaction sequence 13 (genes listed for only part of it)
Step 1: Ammonia <=> L-Glutamine. ATP + L-Glutamate + Ammonia <=> ADP + Orthophosphate + L-Glutamine (R00253, EC 6.3.1.2). Catalysed by glutamine synthetase: JMUB5056_1658.
Step 2: L-Glutamine <=> Carbamoyl phosphate. 2 ATP + L-Glutamine + HCO3- + H2O <=> 2 ADP + Orthophosphate + L-Glutamate + Carbamoyl phosphate (R00575, EC 6.3.5.5). Catalysed by carbamoyl-phosphate synthase large subunit: carB (JMUB5056_0707); carbamoyl-phosphate synthase small subunit: JMUB5056_0706.
Step 3: Carbamoyl phosphate <=> L-Citrulline. Reaction R01398.
Step 4: L-Citrulline <=> N-(L-Arginino)succinate. ATP + L-Citrulline + L-Aspartate <=> AMP + Diphosphate + N-(L-Arginino)succinate (R01954, EC 6.3.4.5). Catalysed by argininosuccinate synthase: JMUB5056_1605.
Step 5: N-(L-Arginino)succinate <=> L-Arginine. N-(L-Arginino)succinate <=> Fumarate + L-Arginine (R01086, EC 4.3.2.1). Catalysed by argininosuccinate lyase: JMUB5056_1237.
Step 6: L-Arginine <=> CO2 + Ammonia. Reaction R13308.

Reaction sequence 14 (genes listed for only part of it)
Step 1: D-Glucose 1-phosphate <=> ADP-glucose. ATP + D-Glucose 1-phosphate <=> Diphosphate + ADP-glucose (R00948, EC 2.7.7.27). Catalysed by glucose-1-phosphate adenylyltransferase: JMUB5056_2067.
Step 2: ADP-glucose <=> Amylose. ADP-glucose + Amylose <=> ADP + Amylose (R02421, EC 2.4.1.21). Catalysed by starch synthase: JMUB5056_2068.
Step 3: Amylose <=> Starch (R02110, EC 2.4.1.18). Catalysed by 1,4-alpha-glucan branching enzyme: JMUB5056_0390.
Step 4: Starch <=> Maltodextrin. Reaction R11261.
Step 5: Maltodextrin <=> 1-alpha-D-[(1->4)-alpha-D-Glucosyl](n-1)-alpha-D-glucopyranoside. Reaction R01824.
Step 6: 1-alpha-D-[(1->4)-alpha-D-Glucosyl](n-1)-alpha-D-glucopyranoside <=> alpha,alpha-Trehalose. Reaction R11256.

Further reactions
* (S)-3-Hydroxy-3-methylglutaryl-CoA <=> (R)-Mevalonate. (R)-Mevalonate + CoA + 2 NAD+ <=> (S)-3-Hydroxy-3-methylglutaryl-CoA + 2 NADH + 2 H+ (R02081, EC 1.1.1.88). Catalysed by hydroxymethylglutaryl-CoA reductase: JMUB5056_0831.
* L-Histidinol phosphate <=> L-Histidinol. L-Histidinol phosphate + H2O <=> L-Histidinol + Orthophosphate (R03013, EC 3.1.3.15). Catalysed by histidinol-phosphatase (PHP family): JMUB5056_0489, JMUB5056_0698, JMUB5056_1311.
* L-Glutamate <=> L-Glutamyl-tRNA(Glu). tRNA(Glu) + L-Glutamate + ATP <=> L-Glutamyl-tRNA(Glu) + Diphosphate + AMP (R05578, EC 6.1.1.17). Catalysed by glutamyl-tRNA synthetase: JMUB5056_0982.
* 2-Phosphoglycolate <=> Glycolate. 2-Phosphoglycolate + H2O <=> Glycolate + Orthophosphate (R01334, EC 3.1.3.18). Catalysed by phosphoglycolate phosphatase: JMUB5056_0872.
* Glycine <=> L-Serine. 5,10-Methylenetetrahydrofolate + Glycine + H2O <=> Tetrahydrofolate + L-Serine (R00945, EC 2.1.2.1). Catalysed by glycine hydroxymethyltransferase: glyA (JMUB5056_0914).
* Glycine <=> Ammonia. Glycine + Tetrahydrofolate + NAD+ <=> 5,10-Methylenetetrahydrofolate + Ammonia + CO2 + NADH + H+ (R01221, EC 1.4.1.27). Catalysed by dihydrolipoyl dehydrogenase: lpdA (JMUB5056_0304).
* D-Fructose 6-phosphate <=> D-Mannose 6-phosphate. D-Mannose 6-phosphate <=> D-Fructose 6-phosphate (R00772, EC 5.3.1.8). Catalysed by mannose-6-phosphate isomerase: JMUB5056_0251.
* D-Mannose 1-phosphate <=> GDP-mannose. GTP + D-Mannose 1-phosphate <=> Diphosphate + GDP-mannose (R00885, EC 2.7.7.13). Catalysed by mannose-1-phosphate guanylyltransferase: JMUB5056_0443.
* D-Glyceraldehyde 3-phosphate + Pyruvate <=> 1-Deoxy-D-xylulose 5-phosphate. Pyruvate + D-Glyceraldehyde 3-phosphate <=> 1-Deoxy-D-xylulose 5-phosphate + CO2 (R05636, EC 2.2.1.7). Catalysed by 1-deoxy-D-xylulose-5-phosphate synthase: JMUB5056_1357.
* Indoleglycerol phosphate <=> Indole. Indoleglycerol phosphate <=> Indole + D-Glyceraldehyde 3-phosphate (R02340, EC 4.2.1.20). Catalysed by tryptophan synthase alpha chain: trpA; tryptophan synthase beta chain: trpB.
* L-Methionine <=> S-Adenosyl-L-methionine. Orthophosphate + Diphosphate + S-Adenosyl-L-methionine <=> ATP + L-Methionine + H2O (R00177, EC 2.5.1.6). Catalysed by S-adenosylmethionine synthetase: JMUB5056_1336.
* Chorismate <=> Prephenate (R01715, EC 5.4.99.5). Catalysed by chorismate mutase / prephenate dehydratase: JMUB5056_1474.
* Prephenate <=> Phenylpyruvate. Prephenate <=> Phenylpyruvate + H2O + CO2 (R01373, EC 4.2.1.51). Catalysed by chorismate mutase / prephenate dehydratase: JMUB5056_1474.
* Phenylpyruvate <=> L-Phenylalanine. L-Phenylalanine + 2-Oxoglutarate <=> Phenylpyruvate + L-Glutamate (R00694, EC 2.6.1.1). Catalysed by aspartate aminotransferase: JMUB5056_1097.
* L-Arogenate <=> L-Phenylalanine. L-Arogenate <=> L-Phenylalanine + H2O + CO2 (R00691, EC 4.2.1.51). Catalysed by chorismate mutase / prephenate dehydratase: JMUB5056_1474.
* trans,trans-Farnesyl diphosphate <=> di-trans,poly-cis-Undecaprenyl diphosphate. trans,trans-Farnesyl diphosphate + 8 Isopentenyl diphosphate <=> di-trans,poly-cis-Undecaprenyl diphosphate + 8 Diphosphate (R06447, EC 2.5.1.31). Catalysed by undecaprenyl diphosphate synthase: JMUB5056_0215.

This pathway is Biosynthesis of secondary metabolites - Leptotrichia hongkongensis.
KEGG pathway lhg01110
Class: Pathway map
